One subsystem of 246787.511 (emmamglass/ProbioticsAndWomensHealth), a genome-scale metabolic model of Bacteroides cellulosilyticus: 3 reactions and 4 genes.
The model file names no subsystems; reactions are grouped by the subsystem or pathway that their identifiers have in BiGG, VMH, KEGG or MetaCyc, so a group may be only a fragment of its pathway.
Gene identifiers with a prefix, such as lagg:B0E33_10030, appear to be sequence matches in KEGG and can belong to other species.

- Acrylamide + H2O => NH3 + Acrylate in the cytosol. Acrylamidase (EC 3.5.1.4), encoded by lagg:B0E33_10030 or vei:Veis_0353.
- Acrylate + Acetyl-CoA <=> Acetate + Acrylyl-CoA in the cytosol. rxn03799 (EC 2.8.3.12), encoded by acou:A5CBH24_21700.
- 3-Vinylcatechol + O2 => 2-Hydroxy-6-oxoocta-2,4,7-trienoate + H+ in the cytosol. rxn03704 (EC 1.13.11.2), encoded by sdj:NCTC13534_00262.

Subsystem: Styrene degradation